Cardiolipin Biosynthesis CL(20:4(5Z,8Z,11Z,14Z)/20:3(11Z,14Z,17Z)/16:0/20:4(5Z,8Z,11Z,14Z)) (SMP0333504)

Organism: Mus musculus
Category: Metabolite Pathway / Metabolic

Description:
Cardiolipin (CL) is an important component of the inner mitochondrial membrane where it constitutes about 20% of the total lipid composition. It is essential for the optimal function of numerous enzymes that are involved in mitochondrial energy metabolism (Wikipedia). Cardiolipin biosynthesis occurs mainly in the mitochondria, but there also exists an alternative synthesis route for CDP-diacylglycerol that takes place in the endoplasmic reticulum. This second route may supplement this pathway. All membrane-localized enzymes are coloured dark green in the image. First, dihydroxyacetone phosphate (or glycerone phosphate) from glycolysis is used by the cytosolic enzyme glycerol-3-phosphate dehydrogenase [NAD(+)] to synthesize sn-glycerol 3-phosphate. Second, the mitochondrial outer membrane enzyme glycerol-3-phosphate acyltransferase esterifies an acyl-group to the sn-1 position of sn-glycerol 3-phosphate to form 1-acyl-sn-glycerol 3-phosphate (lysophosphatidic acid or LPA). Third, the enzyme 1-acyl-sn-glycerol-3-phosphate acyltransferase converts LPA into phosphatidic acid (PA or 1,2-diacyl-sn-glycerol 3-phosphate) by esterifying an acyl-group to the sn-2 position of the glycerol backbone. PA is then transferred to the inner mitochondrial membrane to continue cardiolipin synthesis. Fourth, magnesium-dependent phosphatidate cytidylyltransferase catalyzes the conversion of PA into CDP-diacylglycerol. Fifth, CDP-diacylglycerol--glycerol-3-phosphate 3-phosphatidyltransferase synthesizes phosphatidylglycerophosphate (PGP). Sixth, phosphatidylglycerophosphatase and protein-tyrosine phosphatase dephosphorylates PGP to form phosphatidylglycerol (PG). Last, cardiolipin synthase catalyzes the synthesis of cardiolipin by transferring a phosphatidyl group from a second CDP-diacylglycerol to PG. It requires a divalent metal cation cofactor.

Proteins:
Glycerol-3-phosphate dehydrogenase [NAD(+)], cytoplasmic (Gpd1, P13707); Glycerol-3-phosphate dehydrogenase [NAD(+)], cytoplasmic (Gpd1, Q5DTS5); 1-Acyl-sn-glycerol-3-phosphate acyltransferase epsilon (Agpat5, Q9D1E8); 1-acyl-sn-glycerol-3-phosphate acyltransferase epsilon (Agpat5, Q8CGN6); Phosphatidate cytidylyltransferase 2 (Cds2, Q99L43); Phosphatidate cytidylyltransferase 2 (Cds2, Q6NSU1); CDP-diacylglycerol--glycerol-3-phosphate 3-phosphatidyltransferase, mitochondrial (Pgs1, Q8BHF7); CDP-diacylglycerol--glycerol-3-phosphate 3-phosphatidyltransferase, mitochondrial (Pgs1, Q8R4R7); Phosphatidylglycerophosphatase and protein-tyrosine phosphatase 1 (Ptpmt1, Q66GT5); Phosphatidylglycerophosphatase and protein-tyrosine phosphatase 1 (Ptpmt1, Q9D622); Glycerol-3-phosphate acyltransferase; Cardiolipin synthase

Genes in the diagram:
Gpam, Crls1

Metabolites:
Arachidonyl-CoA; CDP-DG(16:0/20:4(5Z,8Z,11Z,14Z)); Coenzyme A; Cytidine monophosphate; Cytidine triphosphate; Dihydroxyacetone phosphate; Eicosatrienoyl-CoA; Glycerol 3-phosphate; Hydrogen Ion; LysoPA(20:4(5Z,8Z,11Z,14Z)/0:0); NAD; NADH; PG(16:0/16:0); Phosphate; Pyrophosphate; Water

Reactions among these elements:
1. Dihydroxyacetone phosphate + NADH => Glycerol 3-phosphate + NAD; catalyst: Glycerol-3-phosphate dehydrogenase [NAD(+)], cytoplasmic (Gpd1)
2. Arachidonyl-CoA + Glycerol 3-phosphate => Coenzyme A + LysoPA(20:4(5Z,8Z,11Z,14Z)/0:0); catalyst: Glycerol-3-phosphate acyltransferase (Gpam)

References:
PMID 3027100, PMID 3755721, PMID 3015943, PMID 1721057, PMID 16682971, PMID 16141072